AGORA 1.03 Eubacterium dolichum DSM 3991: Pyrimidine catabolism
Organism: Eubacterium dolichum DSM 3991
11 reactions and 5 genes.

- dCMP + H2O + H+ <-> dUMP + Ammonium in the cytosol. DCMP Deaminase (EC 3.5.4.12), encoded by 428127.7.peg.356.
- dUMP + H2O -> Deoxyuridine + phosphate in the cytosol. 5-Nucleotidase (dUMP) (EC 3.1.3.5, 3.1.3.89), encoded by 428127.7.peg.1048.
- dUTP + H2O -> dUMP + H+ + Diphosphate in the cytosol. DUTP Diphosphatase (EC 3.6.1.-, 3.6.1.23, 3.6.1.9), encoded by 428127.7.peg.340.
- H2O + UMP -> phosphate + Uridine in the cytosol. 5-Nucleotidase (UMP) (EC 3.1.3.5), encoded by 428127.7.peg.1048.
- phosphate + Uridine <-> alpha-D-Ribose 1-phosphate + uracil in the cytosol. Pyrimidine-Nucleoside Phosphorylase (Uracil) (EC 2.4.2.2, 2.4.2.3), encoded by 428127.7.peg.1011.
- cytosine + alpha-D-Ribose 1-phosphate <-> Cytidine + phosphate in the cytosol. pyrimidine nucleoside phosphorylase cytosine, encoded by 428127.7.peg.1011.
- Cytidine + H2O + H+ -> Ammonium + Uridine in the cytosol. Cytidine Deaminase (EC 3.5.4.5), encoded by 428127.7.peg.970.
- dCMP + H2O -> Deoxycytidine + phosphate in the cytosol. 5-Nucleotidase (dCMP) (EC 3.1.3.5, 3.1.3.89), encoded by 428127.7.peg.1048.
- Deoxycytidine + H2O + H+ -> Deoxyuridine + Ammonium in the cytosol. Deoxycytidine Deaminase (EC 3.5.4.5), encoded by 428127.7.peg.970.
- CMP + H2O -> Cytidine + phosphate in the cytosol. 5-Nucleotidase (CMP) (EC 3.1.3.5, 3.1.3.91), encoded by 428127.7.peg.1048.
- dTMP + H2O -> phosphate + Thymidine in the cytosol. 5-Nucleotidase (dTMP) (EC 3.1.3.35, 3.1.3.5, 3.1.3.89), encoded by 428127.7.peg.1048.

Genes: 428127.7.peg.970, 428127.7.peg.356, 428127.7.peg.340, 428127.7.peg.1048, 428127.7.peg.1011